# Cardiolipin Biosynthesis CL(i-12:0/i-12:0/i-16:0/i-14:0) (SMP0051250, PW052158)

Organism: Homo sapiens
Category: Disease

## Description
Cardiolipin (CL) is an important component of the inner mitochondrial membrane where it constitutes about 20% of the total lipid composition. It is essential for the optimal function of numerous enzymes that are involved in mitochondrial energy metabolism. (Wikipedia) Cardiolipin biosynthesis occurs mainly in the mitochondria, but there also exists an alternative synthesis route for CDP-diacylglycerol that takes place in the endoplasmic reticulum. This second route may supplement this pathway. All membrane-localized enzymes are coloured dark green in the image. First, dihydroxyacetone phosphate (or glycerone phosphate) from glycolysis is used by the cytosolic enzyme glycerol-3-phosphate dehydrogenase [NAD(+)] to synthesize sn-glycerol 3-phosphate. Second, the mitochondrial outer membrane enzyme glycerol-3-phosphate acyltransferase esterifies an acyl-group to the sn-1 position of sn-glycerol 3-phosphate to form 1-acyl-sn-glycerol 3-phosphate (lysophosphatidic acid or LPA). Third, the enzyme 1-acyl-sn-glycerol-3-phosphate acyltransferase converts LPA into phosphatidic acid (PA or 1,2-diacyl-sn-glycerol 3-phosphate) by esterifying an acyl-group to the sn-2 position of the glycerol backbone. PA is then transferred to the inner mitochondrial membrane to continue cardiolipin synthesis. Fourth, magnesium-dependent phosphatidate cytidylyltransferase catalyzes the conversion of PA into CDP-diacylglycerol. Fifth, CDP-diacylglycerol--glycerol-3-phosphate 3-phosphatidyltransferase synthesizes phosphatidylglycerophosphate (PGP). Sixth, phosphatidylglycerophosphatase and protein-tyrosine phosphatase dephosphorylates PGP to form phosphatidylglycerol (PG). Last, cardiolipin synthase catalyzes the synthesis of cardiolipin by transferring a phosphatidyl group from a second CDP-diacylglycerol to PG. It requires a divalent metal cation cofactor. Newly synthesized cardiolipins undergo remodeling, a process carried out by the enzyme tafazzin. A mutated tafazzin gene disrupts this post-synthetic remodeling and causes Barth syndrome (BTHS), an X-linked human disease (PMID: 16973164). BTHS patients seem to lack acyl specificity and consequently, many potential cardiolipin species can exist (PMID: 16226238).

## Proteins
Phosphatidate cytidylyltransferase 2 (CDS2, O95674); Cardiolipin synthase (CRLS1, Q9UJA2); CDP-diacylglycerol--glycerol-3-phosphate 3-phosphatidyltransferase, mitochondrial (PGS1, Q32NB8); Glycerol-3-phosphate acyltransferase 1, mitochondrial (GPAM, Q9HCL2); Glycerol-3-phosphate dehydrogenase [NAD(+)], cytoplasmic (GPD1, P21695); Phosphatidylglycerophosphatase and protein-tyrosine phosphatase 1 (PTPMT1, Q8WUK0); 1-acyl-sn-glycerol-3-phosphate acyltransferase epsilon (AGPAT5, Q9NUQ2)

## Metabolites
CDP-DG(i-12:0/i-12:0); CDP-DG(i-16:0/i-14:0); CL(i-12:0/i-12:0/i-16:0/i-14:0); Coenzyme A; Cytidine monophosphate; Cytidine triphosphate; Dihydroxyacetone phosphate; Glycerol 3-phosphate; Hydrogen Ion; Isododecanoyl-CoA; LPA(i-12:0/0:0); NAD; NADH; PA(i-12:0/i-12:0); PG(i-12:0/i-12:0); PGP(i-12:0/i-12:0); Phosphate; Pyrophosphate; Water

## Steps
1. NADH + Dihydroxyacetone phosphate + Hydrogen Ion => NAD + Glycerol 3-phosphate; catalyst: Glycerol-3-phosphate dehydrogenase [NAD(+)], cytoplasmic (GPD1)
2. Isododecanoyl-CoA + Glycerol 3-phosphate => Coenzyme A + LPA(i-12:0/0:0); catalyst: Glycerol-3-phosphate acyltransferase 1, mitochondrial (GPAM)
3. LPA(i-12:0/0:0) + Isododecanoyl-CoA => Coenzyme A + PA(i-12:0/i-12:0); catalyst: 1-acyl-sn-glycerol-3-phosphate acyltransferase epsilon (AGPAT5)
4. PA(i-12:0/i-12:0) + Cytidine triphosphate => Pyrophosphate + CDP-DG(i-12:0/i-12:0); catalyst: Phosphatidate cytidylyltransferase 2 (CDS2); EC 2.7.7.41
5. CDP-DG(i-12:0/i-12:0) + Glycerol 3-phosphate => Cytidine monophosphate + PGP(i-12:0/i-12:0); catalyst: CDP-diacylglycerol--glycerol-3-phosphate 3-phosphatidyltransferase, mitochondrial (PGS1); EC 2.7.8.5
6. Water + PGP(i-12:0/i-12:0) => PG(i-12:0/i-12:0) + Phosphate; catalyst: Phosphatidylglycerophosphatase and protein-tyrosine phosphatase 1 (PTPMT1)
7. PG(i-12:0/i-12:0) + CDP-DG(i-16:0/i-14:0) => Cytidine monophosphate + CL(i-12:0/i-12:0/i-16:0/i-14:0); catalyst: Cardiolipin synthase (CRLS1)

## Linked pathways
Glycolysis via Dihydroxyacetone phosphate

## References
PMID 16678169, PMID 21173190, PMID 22409430, PMID 18238778, PMID 16460752, PMID 24549054, PMID 7772607, PMID 14702039, PMID 17974005